Cardiolipin Biosynthesis CL(a-13:0/18:2(9Z,11Z)/a-13:0/i-17:0)[rac] (SMP0351613)

Organism: Homo sapiens
Category: Metabolite Pathway / Metabolic

Reactions among these elements:
1. Dihydroxyacetone phosphate + NADH => Glycerol 3-phosphate + NAD; catalyst: Glycerol-3-phosphate dehydrogenase [NAD(+)], cytoplasmic (GPD1)
2. Anteisotridecanoyl-CoA + Glycerol 3-phosphate => Coenzyme A + LysoPA(a-13:0/0:0); catalyst: Glycerol-3-phosphate acyltransferase (GPAM)
3. LysoPA(a-13:0/0:0) + (9Z,11Z)-Octadecadienoyl-CoA => PA(a-13:0/18:2(9Z,11Z)) + Coenzyme A; catalyst: 1-Acyl-sn-glycerol-3-phosphate acyltransferase epsilon (AGPAT5)
4. Cytidine triphosphate + PA(a-13:0/18:2(9Z,11Z)) => Pyrophosphate + CDP-DG(a-13:0/18:2(9Z,11Z)); catalyst: Phosphatidate cytidylyltransferase 2 (CDS2)
5. CDP-DG(a-13:0/18:2(9Z,11Z)) + Glycerol 3-phosphate => PGP(a-13:0/18:2(9Z,11Z)) + Cytidine monophosphate; catalyst: CDP-diacylglycerol--glycerol-3-phosphate 3-phosphatidyltransferase, mitochondrial (PGS1)

Proteins:
Glycerol-3-phosphate dehydrogenase [NAD(+)], cytoplasmic (GPD1, P21695); 1-Acyl-sn-glycerol-3-phosphate acyltransferase epsilon (AGPAT5, Q9NUQ2); Phosphatidate cytidylyltransferase 2 (CDS2, O95674); CDP-diacylglycerol--glycerol-3-phosphate 3-phosphatidyltransferase, mitochondrial (PGS1, Q32NB8); Phosphatidylglycerophosphatase and protein-tyrosine phosphatase 1 (PTPMT1, Q8WUK0); Cardiolipin synthase (CRLS1, Q9UJA2); Glycerol-3-phosphate acyltransferase

Genes in the diagram:
GPAM

Metabolites:
(9Z,11Z)-Octadecadienoyl-CoA; Anteisotridecanoyl-CoA; CDP-DG(a-13:0/18:2(9Z,11Z)); CDP-DG(a-13:0/i-17:0); Coenzyme A; Cytidine monophosphate; Cytidine triphosphate; Dihydroxyacetone phosphate; Glycerol 3-phosphate; Hydrogen Ion; LysoPA(a-13:0/0:0); NAD; NADH; PA(a-13:0/18:2(9Z,11Z)); PG(16:0/16:0); PGP(a-13:0/18:2(9Z,11Z)); Phosphate; Pyrophosphate; Water

Summary:
Cardiolipin (CL) is an important component of the inner mitochondrial membrane where it constitutes about 20% of the total lipid composition. It is essential for the optimal function of numerous enzymes that are involved in mitochondrial energy metabolism (Wikipedia). Cardiolipin biosynthesis occurs mainly in the mitochondria, but there also exists an alternative synthesis route for CDP-diacylglycerol that takes place in the endoplasmic reticulum. This second route may supplement this pathway. All membrane-localized enzymes are coloured dark green in the image. First, dihydroxyacetone phosphate (or glycerone phosphate) from glycolysis is used by the cytosolic enzyme glycerol-3-phosphate dehydrogenase [NAD(+)] to synthesize sn-glycerol 3-phosphate. Second, the mitochondrial outer membrane enzyme glycerol-3-phosphate acyltransferase esterifies an acyl-group to the sn-1 position of sn-glycerol 3-phosphate to form 1-acyl-sn-glycerol 3-phosphate (lysophosphatidic acid or LPA). Third, the enzyme 1-acyl-sn-glycerol-3-phosphate acyltransferase converts LPA into phosphatidic acid (PA or 1,2-diacyl-sn-glycerol 3-phosphate) by esterifying an acyl-group to the sn-2 position of the glycerol backbone. PA is then transferred to the inner mitochondrial membrane to continue cardiolipin synthesis. Fourth, magnesium-dependent phosphatidate cytidylyltransferase catalyzes the conversion of PA into CDP-diacylglycerol. Fifth, CDP-diacylglycerol--glycerol-3-phosphate 3-phosphatidyltransferase synthesizes phosphatidylglycerophosphate (PGP). Sixth, phosphatidylglycerophosphatase and protein-tyrosine phosphatase dephosphorylates PGP to form phosphatidylglycerol (PG). Last, cardiolipin synthase catalyzes the synthesis of cardiolipin by transferring a phosphatidyl group from a second CDP-diacylglycerol to PG. It requires a divalent metal cation cofactor.

References:
PMID 16678169, PMID 21173190, PMID 22409430, PMID 16460752, PMID 24549054, PMID 7772607, PMID 14702039, PMID 17974005